One subsystem of Methylocystis_sp (SergioBordel/ModelsMethanotrophs), a genome-scale metabolic model of an organism or community that the file does not name: 6 reactions and 14 genes.
The model file names no subsystems; reactions are grouped by the subsystem or pathway that their identifiers have in BiGG, VMH, KEGG or MetaCyc, so a group may be only a fragment of its pathway.

1. carbonate hydro lyase carbon dioxide forming, EC 4.2.1.1
   H+ + H2CO3 ⇌ H2O + CO2  (cytosol_0)
   Genes: 6666666.293523.peg.4060 or 6666666.293523.peg.1614 or 6666666.293523.peg.2708 or 6666666.293523.peg.3821 or 6666666.293523.peg.2801

2. ammonia NAD plus oxidoreductase, EC 1.7.1.10, 1.7.99.1
   H2O + NAD + NH3 → NADH + 2 H+ + Hydroxylamine  (cytosol_0)
   Genes: 6666666.293523.peg.375 or 6666666.293523.peg.851 or 6666666.293523.peg.376

3. ammonium-hydroxide:NADP+ oxidoreductase, EC 1.6.6.-, 1.7.1.15, 1.7.1.4
   3 NADH + 5 H+ + Nitrite → 2 H2O + 3 NAD + NH3  (cytosol_0)

4. Ammonia:ferredoxin oxidoreductase, EC 1.7.7.1
   2 H2O + NH3 + 6 Oxidizedferredoxin ⇌ 8 H+ + Nitrite + 6 Reducedferredoxin  (cytosol_0)
   Genes: 6666666.293523.peg.3049

5. Nitrite reductase NADPH, EC 1.7.1.4
   3 NADPH + 5 H+ + Nitrite → 2 H2O + 3 NADP + NH3  (cytosol_0)
   Genes: 6666666.293523.peg.3048

6. reduced ferredoxin:dinitrogen oxidoreductase (ATP-hydrolysing), EC 1.18.6.1
   16 H2O + 16 ATP + N2 + 8 Reducedferredoxin ⇌ 16 ADP + 16 Phosphate + 2 NH3 + 6 H+ + 8 Oxidizedferredoxin + H2  (cytosol_0)
   Genes: 6666666.293523.peg.3220 or 6666666.293523.peg.3221 or (6666666.293523.peg.3219 or 6666666.293523.peg.3262)

Subsystem: Nitrogen metabolism